Pathway: Glycine, serine and threonine metabolism - Rhodococcus sp. H-CA8f
KEGG pathway rhoh00260
Organism: Rhodococcus sp. H-CA8f (Prokaryotes > Bacteria > Actinomycetota > Rhodococcus)
Projected from a reference pathway through KEGG orthologs, so not all of it need apply to this organism.
Only part of this genome's gene assignments is listed here.
Class: Metabolism > Amino acid metabolism

Threonine biosynthesis, aspartate => homoserine => threonine (module M00018, complete in this genome)
Step 1: L-Aspartate => 4-Phospho-L-aspartate. ATP + L-Aspartate <=> ADP + 4-Phospho-L-aspartate (R00480, EC 2.7.2.4). Catalysed by aspartate kinase: CPI83_26785.
Step 2: 4-Phospho-L-aspartate => L-Aspartate 4-semialdehyde. L-Aspartate 4-semialdehyde + Orthophosphate + NADP+ <=> 4-Phospho-L-aspartate + NADPH + H+ (R02291, EC 1.2.1.11). Catalysed by aspartate-semialdehyde dehydrogenase: CPI83_26780.
Step 3: L-Aspartate 4-semialdehyde <=> L-Homoserine. L-Homoserine + NAD+ <=> L-Aspartate 4-semialdehyde + NADH + H+ (R01773, EC 1.1.1.3). Catalysed by homoserine dehydrogenase: CPI83_10580. Alternatively: L-Homoserine + NADP+ <=> L-Aspartate 4-semialdehyde + NADPH + H+ (R01775, EC 1.1.1.3). Catalysed by homoserine dehydrogenase: CPI83_10580.
Step 4: L-Homoserine => O-Phospho-L-homoserine. ATP + L-Homoserine <=> ADP + O-Phospho-L-homoserine (R01771, EC 2.7.1.39). Catalysed by homoserine kinase: CPI83_10590.
Step 5: O-Phospho-L-homoserine => L-Threonine. O-Phospho-L-homoserine + H2O <=> L-Threonine + Orthophosphate (R01466, EC 4.2.3.1). Catalysed by threonine synthase: CPI83_10585.

Ectoine biosynthesis, aspartate => ectoine (module M00033, complete in this genome)
Step 1: L-Aspartate => 4-Phospho-L-aspartate. Reaction R00480 (CPI83_26785), as in step 1 of module M00018.
Step 2: 4-Phospho-L-aspartate => L-Aspartate 4-semialdehyde. Reaction R02291 (CPI83_26780), as in step 2 of module M00018.
Step 3: L-Aspartate 4-semialdehyde => L-2,4-Diaminobutanoate. L-Glutamate + L-Aspartate 4-semialdehyde <=> 2-Oxoglutarate + L-2,4-Diaminobutanoate (R06977, EC 2.6.1.76). Catalysed by diaminobutyrate-2-oxoglutarate transaminase: ectB (CPI83_11300).
Step 4: L-2,4-Diaminobutanoate => N(gamma)-Acetyldiaminobutyrate. L-2,4-Diaminobutanoate + Acetyl-CoA <=> N(gamma)-Acetyldiaminobutyrate + CoA (R06978, EC 2.3.1.178). Catalysed by L-2,4-diaminobutyric acid acetyltransferase: ectA (CPI83_11305).
Step 5: N(gamma)-Acetyldiaminobutyrate => Ectoine. N(gamma)-Acetyldiaminobutyrate <=> H2O + Ectoine (R06979, EC 4.2.1.108). Catalysed by L-ectoine synthase: ectC (CPI83_11295).

Serine biosynthesis, glycerate-3P => serine (module M00020, complete in this genome)
Step 1: 3-Phospho-D-glycerate <=> 3-Phosphonooxypyruvate. 3-Phospho-D-glycerate + NAD+ <=> 3-Phosphonooxypyruvate + NADH + H+ (R01513, EC 1.1.1.95). Catalysed by D-3-phosphoglycerate dehydrogenase / 2-oxoglutarate reductase: CPI83_17560.
Step 2: 3-Phosphonooxypyruvate <=> O-Phospho-L-serine. O-Phospho-L-serine + 2-Oxoglutarate <=> 3-Phosphonooxypyruvate + L-Glutamate (R04173, EC 2.6.1.52). Catalysed by phosphoserine aminotransferase: CPI83_07185.
Step 3: O-Phospho-L-serine => L-Serine. O-Phospho-L-serine + H2O <=> L-Serine + Orthophosphate (R00582, EC 3.1.3.3). Catalysed by phosphoserine phosphatase: serB (CPI83_17775).

Glycine cleavage system (module M00621, complete in this genome)
Step 1: Glycine + Lipoylprotein <=> [Protein]-S8-aminomethyldihydrolipoyllysine + CO2 (R03425, EC 1.4.4.2). Catalysed by glycine cleavage system P protein (glycine dehydrogenase): gcvP (CPI83_13950).
Step 2: [Protein]-S8-aminomethyldihydrolipoyllysine + Tetrahydrofolate <=> Dihydrolipoylprotein + 5,10-Methylenetetrahydrofolate + Ammonia (R04125, EC 2.1.2.10). Catalysed by glycine cleavage system T protein (aminomethyltransferase): gcvT (CPI83_12200).
Step 3: Dihydrolipoylprotein => Lipoylprotein. Dihydrolipoylprotein + NAD+ <=> Lipoylprotein + NADH + H+ (R03815, EC 1.8.1.4). Catalysed by dihydrolipoyl dehydrogenase: lpdA (CPI83_00390), lpdA (CPI83_05145), lpdA (CPI83_07300), lpdA (CPI83_21485).
Step 4: From the substrate of step 2: Glycine + Tetrahydrofolate => Ammonia + 5,10-Methylenetetrahydrofolate. Glycine + Tetrahydrofolate + NAD+ <=> 5,10-Methylenetetrahydrofolate + Ammonia + CO2 + NADH + H+ (R01221, EC 1.4.1.27). Catalysed by glycine cleavage system P protein (glycine dehydrogenase): gcvP; dihydrolipoyl dehydrogenase: lpdA; glycine cleavage system T protein (aminomethyltransferase): gcvT; glycine cleavage system H protein: gcvH (CPI83_13925).

Cysteine biosynthesis, homocysteine + serine => cysteine (module M00338, complete in this genome)
Step 1: L-Serine + L-Homocysteine => L-Cystathionine. L-Serine + L-Homocysteine <=> L-Cystathionine + H2O (R01290, EC 4.2.1.22). Catalysed by cystathionine beta-synthase: CPI83_08940.
Step 2: L-Cystathionine <=> L-Cysteine. L-Cystathionine + H2O <=> L-Cysteine + Ammonia + 2-Oxobutanoate (R01001, EC 4.4.1.1). Catalysed by cystathionine gamma-lyase: CPI83_17475.

Betaine degradation, bacteria, betaine => pyruvate (module M00975, partly present)
Step 1: Betaine => N,N-Dimethylglycine. Reaction R13016.
Step 2: N,N-Dimethylglycine => Sarcosine. Reaction R01564 or R01565 or R13028.
Step 3: Sarcosine => Glycine. Sarcosine + H2O + Oxygen <=> Glycine + Formaldehyde + Hydrogen peroxide (R00610, EC 1.5.3.1). Catalysed by sarcosine oxidase: CPI83_21900.
Step 4: Glycine <=> L-Serine. 5,10-Methylenetetrahydrofolate + Glycine + H2O <=> Tetrahydrofolate + L-Serine (R00945, EC 2.1.2.1). Catalysed by glycine hydroxymethyltransferase: CPI83_09015, CPI83_10620.
Step 5: L-Serine => Pyruvate. L-Serine <=> Pyruvate + Ammonia (R00220, EC 4.3.1.17, 4.3.1.19). Catalysed by L-serine dehydratase: CPI83_17035; threonine dehydratase: CPI83_02935, CPI83_08950, CPI83_12630, CPI83_19370.

Further reactions
  L-Threonine <=> Glycine. L-Threonine <=> Glycine + Acetaldehyde (R00751, EC 4.1.2.48). Catalysed by threonine aldolase: CPI83_02115.
  Glycine <=> L-Allothreonine. L-Allothreonine <=> Glycine + Acetaldehyde (R06171, EC 4.1.2.48). Catalysed by threonine aldolase: CPI83_02115.
  L-Threonine => 2-Oxobutanoate. L-Threonine <=> 2-Oxobutanoate + Ammonia (R00996, EC 4.3.1.19). Catalysed by threonine dehydratase: CPI83_02935, CPI83_08950, CPI83_12630, CPI83_19370.
  L-Serine => L-Cysteine. L-Serine + Hydrogen sulfide <=> L-Cysteine + H2O (R00891, EC 4.2.1.22). Catalysed by cystathionine beta-synthase: CPI83_08940.
  L-Serine => Phosphatidylserine. CDP-diacylglycerol + L-Serine <=> CMP + Phosphatidylserine (R01800, EC 2.7.8.8). Catalysed by CDP-diacylglycerol---serine O-phosphatidyltransferase: CPI83_21600.
  L-Serine => L-Tryptophan. L-Serine + Indoleglycerol phosphate <=> L-Tryptophan + D-Glyceraldehyde 3-phosphate + H2O (R02722, EC 4.2.1.20). Catalysed by tryptophan synthase alpha chain: CPI83_13315; tryptophan synthase beta chain: trpB (CPI83_13310); tryptophan synthase beta chain: CPI83_24905.
  D-Glycerate => 2-Phospho-D-glycerate. D-Glycerate + ATP <=> 2-Phospho-D-glycerate + ADP (R08572, EC 2.7.1.165). Catalysed by glycerate 2-kinase: CPI83_12240.
  2-Phospho-D-glycerate <=> 3-Phospho-D-glycerate (R01518, EC 5.4.2.11). Catalysed by 2,3-bisphosphoglycerate-dependent phosphoglycerate mutase: gpmA (CPI83_21080).

Modules complete in this genome
  Serine biosynthesis, glycerate-3P => serine (M00020)
  Ectoine biosynthesis, aspartate => ectoine (M00033)
  Cysteine biosynthesis, homocysteine + serine => cysteine (M00338)
  Threonine biosynthesis, aspartate => homoserine => threonine (M00018)
  Glycine cleavage system (M00621)
